metebolic_model_Methylocystis_parvus (xinlia/BuildGEM): Glyoxylate and dicarboxylate metabolism
Organism: an organism or community that the file does not name
11 reactions and 16 genes.
The model file names no subsystems; reactions are grouped by the subsystem or pathway that their identifiers have in BiGG, VMH, KEGG or MetaCyc, so a group may be only a fragment of its pathway.

1. (3R)-3-Hydroxybutanoyl-CoA hydro-lyase (rxn02168_c0), EC 4.2.1.55
   (R)-3-Hydroxybutanoyl-CoA <-> H2O + Crotonyl-CoA  (cytosol)
   Genes: O5O_RS0104905
   KEGG R03027; MetaNetX MNXR107898

2. Formate:NAD+ oxidoreductase (rxn00371_c0), EC 1.17.1.9, 1.2.1.2
   NAD + Formate -> NADH + CO2  (cytosol)
   Genes: O5O_RS0121490 or O5O_RS0103300 or O5O_RS0103295 or O5O_RS0103315 or (O5O_RS0113685 and O5O_RS0103305)
   Rhea 15988; KEGG R00519; MetaNetX MNXR99475

3. (R)-Glycerate:NAD+ oxidoreductase (rxn01280_c0), EC 1.1.1.60
   NAD + Glycerate <-> NADH + H+ + Tartronate semialdehyde  (cytosol)
   Genes: O5O_RS0104585
   Rhea 18848; KEGG R01745; MetaNetX MNXR141901, MNXR100682

4. (R)-Glycerate:NADP+ oxidoreductase (rxn01281_c0), EC 1.1.1.60
   NADP + Glycerate <-> NADPH + H+ + Tartronate semialdehyde  (cytosol)
   Genes: O5O_RS0104585
   Rhea 18844; KEGG R01747; MetaNetX MNXR107151, MNXR141902

5. (R)-3-Hydroxybutanoyl-CoA:NADP+ oxidoreductase (rxn01453_c0), EC 1.1.1.36
   NADP + (R)-3-Hydroxybutanoyl-CoA <-> NADPH + H+ + Acetoacetyl-CoA  (cytosol)
   Genes: O5O_RS0105815
   Rhea 45799; KEGG R01977; MetaNetX MNXR107256

6. L-Glutamate:ferredoxin oxidoreductase (transaminating) (rxn12822_c0), EC 1.4.7.1
   2 L-Glutamate + 2 Oxidizedferredoxin <-> 2-Oxoglutarate + L-Glutamine + 2 H+ + 2 Reducedferredoxin  (cytosol)
   Genes: O5O_RS0106135
   Rhea 12131; KEGG R00021; MetaNetX MNXR100245

7. 2-Phosphoglycolate phosphohydrolase (rxn00980_c0), EC 3.1.3.18
   H2O + 2-Phosphoglycolate -> Phosphate + Glycolate  (cytosol)
   Genes: O5O_RS0102880
   Rhea 14370, 14372; KEGG R01334; MetaNetX MNXR102543

8. (3S)-3-carboxy-3-hydroxypropanoyl-CoA glyoxylate-lyase (acetyl-CoA-forming) (rxn00331_c0), EC 4.1.3.24
   Malyl-CoA <-> Acetyl-CoA + Glyoxalate  (cytosol)
   Genes: O5O_RS0122695 and O5O_RS0121890
   Rhea 16632; KEGG R00473; MetaNetX MNXR106546

9. Glycolate:NADP+ oxidoreductase (rxn00324_c0), EC 1.1.1.26, 1.1.1.79
   NADPH + Glyoxalate + H+ -> NADP + Glycolate  (cytosol)
   Genes: (O5O_RS0120420 and O5O_RS0120925) or O5O_RS0120925
   Rhea 10995; KEGG R00465; MetaNetX MNXR100332

10. Glycolate:NAD+ oxidoreductase (rxn00512_c0), EC 1.1.1.26, 1.1.99.14, 1.1.1.29
   NADH + Glyoxalate + H+ -> NAD + Glycolate  (cytosol)
   Genes: O5O_RS0120925
   Rhea 18232; KEGG R00717; MetaNetX MNXR100331

11. aldehyde dehydrogenase (glyoxylate, NAD) (rxn05734_c0)
   H2O + NAD + Glyoxalate <-> NADH + 2 H+ + Oxalate  (cytosol)
   Genes: O5O_RS0103435
   MetaNetX MNXR100304